One subsystem of iHsaEC21 (MSBIDynamics/HMPV-Host-VBOF), a genome-scale metabolic model of an organism or community that the file does not name: 18 reactions and 30 genes.
The model file names no subsystems; reactions are grouped by the subsystem or pathway that their identifiers have in BiGG, VMH, KEGG or MetaCyc, so a group may be only a fragment of its pathway.

1. ALDEHYDE-DEHYDROGENASE-NADORNOP+-RXN, EC 1.2.1.5
   an aldehyde + NAD(P)+ + H2O ⇌ a carboxylate + NAD(P)H  (CCO-CYTOSOL)
   Genes: ALDH3A1 [HS03133] or ALDH3B1 [HS00182] or ALDH3B2 [HS05686]

2. acetyl-CoA synthetase, EC 6.2.1.1
   CoA + Acetate + ATP → Acetyl-CoA + Diphosphate + AMP  (CCO-CYTOSOL)
   Genes: ACSS2 or AACS or ACSS2

3. alcohol dehydrogenase (D-1,2-propanediol), EC 1.1.1.77
   (R)-Propane-1,2-diol + NAD+ → D-Lactaldehyde + H+ + NADH  (CCO-CYTOSOL)
   Genes: ADH7 or ADH5 or (ADH1C and ADH1A) or (ADH1A and ADH1B) or ADH4 or ADH1C or ZADH2 or ADH1A or ADH6 or ADHFE1 or ADH1B or ZADH2 or (ADH1B and ADH1C)

4. alcohol dehydrogenase (D-lactaldehyde)
   D-Lactaldehyde + NAD+ → H+ + NADH + methylglyoxal  (CCO-CYTOSOL)
   Genes: ADH5 or (ADH1A and ADH1B) or ADH1A or ADH1B or ADH7 or (ADH1A and ADH1C) or ADH4 or ZADH2 or ADH6 or ADHFE1 or (ADH1B and ADH1C) or ZADH2 or ADH1C

5. D-lactaldehyde dehydrogenase
   D-Lactaldehyde + NADP+ ⇌ H+ + methylglyoxal + NADPH  (CCO-CYTOSOL)
   Genes: GRHPR

6. D-Lactaldehyde:NADP+ 1-oxidoreductase
   H+ + methylglyoxal + NADPH → D-Lactaldehyde + NADP+  (CCO-CYTOSOL)
   Genes: AKR7A2 or AKR1B1 or AKR1A1 or AKR1A1

7. D-Lactaldehyde:NAD+ oxidoreductase (glutathione-formylating)
   Reduced glutathione + D-Lactaldehyde + NAD+ ⇌ (R)-S-Lactoylglutathione + H+ + NADH  (CCO-CYTOSOL)
   Genes: ADH5

8. lactaldehyde dehydrogenase, EC 1.2.1.3, 1.2.1.23
   H2O + D-Lactaldehyde + NAD+ → 2 H+ + D-Lactate + NADH  (CCO-CYTOSOL)
   Genes: ALDH3A2 or ALDH3B2 or ALDH1A3 or ALDH9A1 or ALDH3A1 or ALDH1A1 or ALDH3B1 or ALDH1A2 or ALDH1A2 or ALDH1A2 or ALDH7A1

9. D-LACTATE-DEHYDROGENASE-CYTOCHROME-RXN, EC 1.1.2.4
   2 an oxidized c-type cytochrome + D-Lactate ⇌ 2 a reduced c-type cytochrome + Pyruvate + 2 H+  (CCO-CYTOSOL)
   Genes: LDHD [HS15490]

10. 1.1.2.5-RXN
   D-Lactate + 2 an oxidized cytochrome c-553 ⇌ Pyruvate + 2 a reduced c-type cytochrome + 2 H+  (CCO-CYTOSOL)
   Genes: LDHD [HS15490]

11. alcohol dehydrogenase (L-lactaldehyde), EC 1.1.1.6, 1.1.1.21, 1.1.1.78
   L-Lactaldehyde + NAD+ → H+ + NADH + methylglyoxal  (CCO-CYTOSOL)
   Genes: (ADH1A and ADH1C) or ADH7 or ADH1B or (ADH1A and ADH1B) or ADH5 or ADH1A or ZADH2 or ADH1C or ADHFE1 or (ADH1C and ADH1B) or ADH6 or ZADH2 or ADH4

12. aldose reductase (acetol)
   H+ + hydroxyacetone + NADPH → NADP+ + (S)-propane-1,2-diol  (CCO-CYTOSOL)
   Genes: AKR7A2 or AKR1B1 or AKR1A1 or AKR1A1

13. L-lactate dehydrogenase, EC 1.1.1.27
   L-Lactate + NAD+ ⇌ Pyruvate + H+ + NADH  (CCO-MIT-LUM)
   Genes: LDHA

14. pyruvate carboxylase, EC 6.4.1.1
   Pyruvate + Bicarbonate + ATP → H+ + Oxaloacetate + ADP + Phosphate  (CCO-MIT-LUM)
   Genes: PC or PC

15. L-Lactate dehydrogenase, cytosolic/mitochondrial
   2 Ferricytochrome c [CCO-MIT-LUM] + L-Lactate [CCO-CYTOSOL] → 2 Ferrocytochrome C [CCO-MIT-LUM] + 2 H+ [CCO-CYTOSOL] + Pyruvate [CCO-CYTOSOL]
   Genes: CYB5D1

16. malic enzyme (NAD), mitochondrial, EC 1.1.1.38, 1.1.1.39
   L-Malate + NAD+ → NADH + Pyruvate + CO2  (CCO-MIT-LUM)
   Genes: ME2

17. malic enzyme (NADP), mitochondrial, EC 1.1.1.40
   L-Malate + NADP+ → Pyruvate + CO2 + NADPH  (CCO-MIT-LUM)
   Genes: ME3 or ME2

18. methyglyoxylate synthase 2 (from g3p)
   Glyceraldehyde 3-phosphate → Phosphate + methylglyoxal  (CCO-CYTOSOL)

Genes: LDHD, ALDH3A1, ALDH3B1, ALDH3B2, ACSS2, AACS, ADH7, ADH5, ADH1C, ADH1A, ADH1B, ADH4, ZADH2, ADH6, ADHFE1, AKR7A2, AKR1B1, AKR1A1, GRHPR, ALDH3A2, ALDH1A3, ALDH9A1, ALDH1A1, ALDH1A2, ALDH7A1, LDHA, CYB5D1, ME2, ME3, PC

Subsystem: Pyruvate metabolism